One subsystem of Roseibacterium-elongatum (paromita98/RECONSTRUCTION-OF-GENOME-SCALE-METABOLIC-MODEL), a genome-scale metabolic model of Roseicyclus elongatus: 3 reactions and 1 gene.

- Maltose <-> TRHL in the cytosol. Maltose alpha-D-glucosylmutase (EC 5.4.99.16), encoded by NZ_CP004372_1_2940599_2938992.
- alpha-Maltose <-> TRHL in the cytosol. Maltose alpha-D-glucosylmutase (EC 5.4.99.16), encoded by NZ_CP004372_1_2940599_2938992.
- beta-Maltose <-> TRHL in the cytosol. Maltose alpha-D-glucosylmutase (EC 5.4.99.16), encoded by NZ_CP004372_1_2940599_2938992.

Subsystem: trehalose biosynthesis IV